One subsystem of AGORA2 Escherichia coli CB7326, a genome-scale metabolic model of Escherichia coli CB7326, version 2.01: 12 reactions and 25 genes.

1. D-Glutamate hydro-lyase (cyclizing)
   D-Glutamate <=> 5-Oxo-D-proline + H2O  (cytosol)
   Genes: ECCB7326_RS17865

2. glutamate racemase, EC 5.1.1.3
   D-Glutamate <=> L-glutamate  (cytosol)
   Genes: 1005559.3.4861.peg

3. 4-aminobutyrate transaminase, EC 2.6.1.19
   4-Aminobutanoate + 2-Oxoglutarate <=> L-glutamate + Succinic semialdehyde  (cytosol)
   Genes: ECCB7326_RS09835 or ECCB7326_RS18115

4. L-Alanine Transaminase, EC 2.6.1.2
   2-Oxoglutarate + L-alanine <=> L-glutamate + Pyruvate  (cytosol)
   Genes: 1005559.3.3058.peg

5. ATP:L-glutamate 1-phosphotransferase
   ATP + L-glutamate + H+ <=> ADP + L-Glutamyl 1-phosphate  (cytosol)
   Genes: WP_001301560.1 or ECCB7326_RS19555

6. Glutamine Synthetase, EC 6.3.1.2
   ATP + L-glutamate + Ammonium => ADP + L-glutamine + H+ + phosphate  (cytosol)
   Genes: 1005559.3.4747_18.peg

7. glutaminase, EC 1.4.1.13, 1.4.7.1, 3.5.1.2, 3.5.1.38, 4.3.3.6, 6.3.4.2, 6.3.5.2, 6.3.5.4, 6.3.5.5
   L-glutamine + H2O => L-glutamate + Ammonium  (cytosol)
   Genes: 1005559.3.2031.peg or 1005559.3.546.peg

8. Glutamate Decarboxylase, EC 4.1.1.15
   L-glutamate + H+ => 4-Aminobutanoate + CO2  (cytosol)
   Genes: (WP_000358917.1 or ECCB7326_RS10680 or WP_000372228.1 or ECCB7326_RS22680 or ECCB7326_RS10690 or ECCB7326_RS22675) or (WP_001295380.1 or WP_000978640.1)

9. L-Glutamate:NADP+ oxidoreductase (transaminating), EC 1.4.1.13
   2 L-glutamate + NADP+ <=> 2-Oxoglutarate + L-glutamine + H+ + NADPH  (cytosol)
   Genes: ECCB7326_RS21065 and (ECCB7326_RS17925 or ECCB7326_RS21070)

10. glutamate synthase (NADH2), EC 1.4.1.13
   2-Oxoglutarate + L-glutamine + H+ + NADH => 2 L-glutamate + NAD+  (cytosol)
   Genes: 1005559.3.3665_2.peg or 1005559.3.4010_1.peg or 1005559.3.4011_2.peg

11. 1-pyrroline-5-carboxylate dehydrogenase, EC 1.5.1.12
   1-Pyrroline-5-carboxylate + 2 H2O + NAD+ => L-glutamate + H+ + NADH  (cytosol)
   Genes: ECCB7326_RS06245

12. 1-pyrroline-5-carboxylate dehydrogenase, EC 1.5.1.12
   L-Glutamate 5-semialdehyde + H2O + NAD+ => L-glutamate + 2 H+ + NADH  (cytosol)
   Genes: ECCB7326_RS06245

Genes: ECCB7326_RS09835, ECCB7326_RS18115, 1005559.3.3058.peg, WP_001301560.1, ECCB7326_RS19555, 1005559.3.4747_18.peg, WP_000358917.1, ECCB7326_RS10680, WP_000372228.1, ECCB7326_RS22680, ECCB7326_RS10690, ECCB7326_RS22675, WP_001295380.1, WP_000978640.1, ECCB7326_RS17865, 1005559.3.2031.peg, 1005559.3.546.peg, ECCB7326_RS21065, ECCB7326_RS17925, ECCB7326_RS21070, 1005559.3.4861.peg, 1005559.3.3665_2.peg, 1005559.3.4010_1.peg, 1005559.3.4011_2.peg, ECCB7326_RS06245

Subsystem: Glutamate metabolism